Organism: Caenorhabditis elegans
Category: Metabolic

## Description
A triglyceride (TG, triacylglycerol, TAG, or triacylglyceride) is an ester derived from glycerol and three fatty acids. Triglycerides are the main constituents of body fat in humans and other animals, as well as vegetable fat (Wikipedia). De novo biosynthesis of triglycerides is also known as the phosphatidic acid pathway. All membrane-localized enzymes are coloured dark green in the image. First, dihydroxyacetone phosphate (or glycerone phosphate) from glycolysis is used by the cytoplasmic enzyme glycerol-3-phosphate dehydrogenase [NAD(+)] to synthesize sn-glycerol 3-phosphate. Second, the mitochondrial outer membrane enzyme glycerol-3-phosphate acyltransferase esterifies an acyl-group to the sn-1 position of sn-glycerol 3-phosphate to form 1-acyl-sn-glycerol 3-phosphate (lysophosphatidic acid or LPA). The next three steps are localized to the endoplasmic reticulum membrane. The enzyme 1-acyl-sn-glycerol-3-phosphate acyltransferase converts LPA into phosphatidic acid (1,2-diacyl-sn-glycerol 3-phosphate) by esterifying an acyl-group to the sn-2 position of the glycerol backbone. Next, phosphatidate phosphatase catalyzes the conversion of phosphatidic acid into diacylglycerol. Last, the enzyme diacylglycerol O-acyltransferase synthesizes triacylglycerol from diacylglycerol and a fatty acyl-CoA.

## Proteins
Probable glycerol-3-phosphate dehydrogenase 2 (gpdh-2, P34517); O-acyltransferase (mboa-2, Q9NCE1); LiPIN (Mammalian lipodystrophy associated) homolog (lpin-1, Q9XXT5); Putative 1-acyl-sn-glycerol-3-phosphate acyltransferase acl-1 (acl-1, Q93841); Probable glycerol-3-phosphate acyltransferase, mitochondrial (acl-6, Q22949)

## Metabolites
Coenzyme A; DG(14:0/18:1(9Z)/0:0); Dihydroxyacetone phosphate; Glycerol 3-phosphate; Hydrogen Ion; LPA(14:0/0:0); NAD; NADH; Oleoyl-CoA; PA(14:0/18:1(9Z)); Phosphate; TG(14:0/18:1(9Z)/18:1(9Z)); Tetradecanoyl-CoA; Water

## Reactions
1. NADH + Dihydroxyacetone phosphate + Hydrogen Ion => NAD + Glycerol 3-phosphate; catalyst: Glycerol-3-phosphate dehydrogenase [NAD(+)], cytoplasmic (gpdh-2)
2. Tetradecanoyl-CoA + Glycerol 3-phosphate => Coenzyme A + LPA(14:0/0:0); catalyst: Probable glycerol-3-phosphate acyltransferase, mitochondrial (acl-6)
3. Transport: LPA(14:0/0:0) [Mitochondrial Outer Membrane] => LPA(14:0/0:0) [Endoplasmic Reticulum Membrane]
4. Oleoyl-CoA + LPA(14:0/0:0) => Coenzyme A + PA(14:0/18:1(9Z)); catalyst: Putative 1-acyl-sn-glycerol-3-phosphate acyltransferase acl-1 (acl-1)
5. Water + PA(14:0/18:1(9Z)) => DG(14:0/18:1(9Z)/0:0) + Phosphate; catalyst: LiPIN (Mammalian lipodystrophy associated) homolog (lpin-1)
6. DG(14:0/18:1(9Z)/0:0) + Oleoyl-CoA => TG(14:0/18:1(9Z)/18:1(9Z)) + Coenzyme A; catalyst: O-acyltransferase (mboa-2)

## Linked pathways
Glycolysis via Dihydroxyacetone phosphate

Pathway: De Novo Triacylglycerol Biosynthesis TG(14:0/18:1(9Z)/18:1(9Z)) (SMP0085522, PW086541)